iML1515_TFA (SchubertP/DeleteriousGenes): genome-scale metabolic model of Escherichia coli str. K-12 substr. MG1655
File iML1515_TFA.xml in the GitHub repository SchubertP/DeleteriousGenes.

The model has 11091 reactions, 9297 metabolites and 1517 genes. Metabolites by compartment: cytosol 8490, periplasm 465, extracellular space 342.
The model file names no subsystems; reactions are grouped by the subsystem or pathway that their identifiers have in BiGG, VMH, KEGG or MetaCyc, so a group may be only a fragment of its pathway.

Subsystems (reactions, genes):
- Reactions with no subsystem: 5510, 2
- Exchange and demand reactions: 2618, 0
- Transport, Outer Membrane Porin: 518, 8
- Transport, Inner Membrane: 438, 301
- Alternate Carbon Metabolism: 291, 231
- Glycerophospholipid Metabolism: 253, 24
- Cofactor and Prosthetic Group Biosynthesis: 236, 181
- Nucleotide Salvage Pathway: 181, 100
- Cell Envelope Biosynthesis: 139, 58
- Inorganic Ion Transport and Metabolism: 123, 86
- Membrane Lipid Metabolism: 78, 17
- Transport, Outer Membrane: 76, 27
- Lipopolysaccharide Biosynthesis / Recycling: 73, 59
- Oxidative Phosphorylation: 56, 103
- Arginine and Proline Metabolism: 44, 41
- Murein Recycling: 39, 40
- Purine and Pyrimidine Biosynthesis: 38, 25
- Glycolysis/Gluconeogenesis: 31, 36
- Tyrosine, Tryptophan, and Phenylalanine Metabolism: 29, 24
- Unassigned: 29, 36
- Threonine and Lysine Metabolism: 28, 26
- Glycine and Serine Metabolism: 26, 21
- Valine, Leucine, and Isoleucine Metabolism: 23, 16
- Citric Acid Cycle: 20, 22
- Methionine Metabolism: 20, 20
- Pentose Phosphate Pathway: 19, 14
- Nitrogen Metabolism: 18, 19
- Pyruvate Metabolism: 15, 37
- Cysteine Metabolism: 15, 27
- Murein Biosynthesis: 15, 19
- Alanine and Aspartate Metabolism: 12, 13
- Histidine Metabolism: 12, 9
- Folate Metabolism: 10, 10
- Methylglyoxal Metabolism: 9, 10
- Anaplerotic Reactions: 8, 10
- Metabolite Repair: 8, 2
- Glutamate Metabolism: 7, 9
- Intracellular demand: 6, 0
- Glyoxylate Metabolism: 5, 4
- Transport: 3, 0
- C4 photosynthetic carbon assimilation cycle, NAD-ME type: 2, 0
- C4 photosynthetic carbon assimilation cycle, NADP-ME type: 2, 0
- Biomass and maintenance functions: 2, 0
- type IV lipoteichoic acid biosynthesis (S. pneumoniae): 1, 0
- glycerol degradation I: 1, 0
- tRNA Charging: 1, 1
- gamma-butyrobetaine degradation I: 1, 0
- sulfoquinovose degradation V: 1, 0
- arsenic detoxification (mammals): 1, 0

Biomass reaction E. coli biomass objective function (iML1515) - core - with 75.37 GAM estimate: 0.000223 10-Formyltetrahydrofolate [cytosol] + 2.6e-05 [2Fe-2S] iron-sulfur cluster [cytosol] + 0.000223 2-Octaprenyl-6-hydroxyphenol [cytosol] + 0.00026 [4Fe-4S] iron-sulfur cluster [cytosol] + 0.513689 L-Alanine [cytosol] + 0.000223 S-Adenosyl-L-methionine [cytosol] + 0.295792 L-Arginine [cytosol] + 0.241055 L-Asparagine [cytosol] + 0.241055 L-Aspartate [cytosol] + 75.5522 ATP [cytosol] + 0.0002 Biotin [cytosol] + 0.005205 Calcium [cytosol] + 0.005205 Chloride [cytosol] + 0.000576 Coenzyme A [cytosol] + 2.5e-05 Co2+ [cytosol] + 0.133508 CTP [cytosol] + 0.000709 Copper [cytosol] + 0.09158 L-Cysteine [cytosol] + 0.026166 DATP [cytosol] + 0.027017 DCTP [cytosol] + 0.027017 DGTP [cytosol] + 0.026166 DTTP [cytosol] + 0.000223 Flavin adenine dinucleotide oxidized [cytosol] + 0.006715 Fe2+ [cytosol] + 0.007808 Iron (Fe3+) [cytosol] + 0.26316 L-Glutamine [cytosol] + 0.26316 L-Glutamate [cytosol] + 0.612638 Glycine [cytosol] + 0.215096 GTP [cytosol] + 70.0288 H2O [cytosol] + 0.094738 L-Histidine [cytosol] + 0.290529 L-Isoleucine [cytosol] + 0.195193 Potassium [cytosol] + 0.019456 KDO(2)-lipid IV(A) [extracellular space] + 0.450531 L-Leucine [cytosol] + 0.343161 L-Lysine [cytosol] + 0.153686 L-Methionine [cytosol] + 0.008675 Magnesium [cytosol] + 0.000223 5,10-Methylenetetrahydrofolate [cytosol] + 0.000691 Manganese [cytosol] + 0.0002 Molybdate [cytosol] + 0.013894 Two disacharide linked murein units, pentapeptide crosslinked tetrapeptide (A2pm->D-ala) (middle of chain) [periplasm] + 0.001831 Nicotinamide adenine dinucleotide [cytosol] + 0.000447 Nicotinamide adenine dinucleotide phosphate [cytosol] + 0.013013 Ammonium [cytosol] + 0.000323 Nickel [cytosol] + 0.063814 Phosphatidylethanolamine (dihexadecanoyl, n-C16:0) [periplasm] + 0.075214 Phosphatidylethanolamine (dihexadec-9enoyl, n-C16:1) [periplasm] + 0.185265 L-Phenylalanine [cytosol] + 0.000223 Protoheme [cytosol] + 0.221055 L-Proline [cytosol] + 0.000223 Pyridoxal 5'-phosphate [cytosol] + 0.000223 Riboflavin [cytosol] + 0.215792 L-Serine [cytosol] + 0.004338 Sulfate [cytosol] + 9.8e-05 Succinyl-CoA [cytosol] + 0.000223 5,6,7,8-Tetrahydrofolate [cytosol] + 0.000223 Thiamine diphosphate [cytosol] + 0.253687 L-Threonine [cytosol] + 0.056843 L-Tryptophan [cytosol] + 0.137896 L-Tyrosine [cytosol] + 5.5e-05 Undecaprenyl diphosphate [cytosol] + 0.144104 UTP [cytosol] + 0.423162 L-Valine [cytosol] + 0.000341 Zinc [cytosol] + 0.017704 Phosphatidylglycerol (dihexadecanoyl, n-C16:0) [periplasm] => 75.3772 ADP [cytosol] + 75.3772 H+ [cytosol] + 75.3732 Phosphate [cytosol] + 0.773903 Diphosphate [cytosol]

Biomass reaction E. coli biomass objective function (iML1515) - WT - with 75.37 GAM estimate: 0.000223 10-Formyltetrahydrofolate [cytosol] + 0.000223 2-Demethylmenaquinol 8 [cytosol] + 2.5e-05 [2Fe-2S] iron-sulfur cluster [cytosol] + 0.000248 [4Fe-4S] iron-sulfur cluster [cytosol] + 0.000223 5-Methyltetrahydrofolate [cytosol] + 0.000279 Acetyl-CoA [cytosol] + 0.000223 Adenosylcobalamin [cytosol] + 0.499149 L-Alanine [cytosol] + 0.000223 S-Adenosyl-L-methionine [cytosol] + 0.28742 L-Arginine [cytosol] + 0.234232 L-Asparagine [cytosol] + 0.234232 L-Aspartate [cytosol] + 75.5522 ATP [cytosol] + 2e-06 Biotin [cytosol] + 0.004952 Calcium [cytosol] + 0.000223 Chorismate [cytosol] + 0.004952 Chloride [cytosol] + 0.002944 Cardiolipin (tetrahexadecanoyl, n-C16:0) [periplasm] + 0.00229 Cardiolipin (tetrahexadec-9-enoyl, n-C16:1) [periplasm] + 0.00118 Cardiolipin (tetraoctadec-11-enoyl, n-C18:1) [periplasm] + 0.000168 Coenzyme A [cytosol] + 2.4e-05 Co2+ [cytosol] + 0.008151 Core oligosaccharide lipid A [extracellular space] + 0.129799 CTP [cytosol] + 0.000674 Copper [cytosol] + 0.088988 L-Cysteine [cytosol] + 0.024805 DATP [cytosol] + 0.025612 DCTP [cytosol] + 0.025612 DGTP [cytosol] + 0.024805 DTTP [cytosol] + 0.000223 Enterochelin [cytosol] + 0.000223 Flavin adenine dinucleotide oxidized [cytosol] + 0.006388 Fe2+ [cytosol] + 0.007428 Iron (Fe3+) [cytosol] + 0.255712 L-Glutamine [cytosol] + 0.255712 L-Glutamate [cytosol] + 0.595297 Glycine [cytosol] + 0.154187 Glycogen [cytosol] + 0.000223 Reduced glutathione [cytosol] + 0.209121 GTP [cytosol] + 70.0288 H2O [cytosol] + 0.000223 Heme O [cytosol] + 0.092056 L-Histidine [cytosol] + 0.282306 L-Isoleucine [cytosol] + 0.18569 Potassium [cytosol] + 0.437778 L-Leucine [cytosol] + 3e-06 Lipoate (protein bound) [cytosol] + 0.333448 L-Lysine [cytosol] + 3.1e-05 Malonyl CoA [cytosol] + 0.149336 L-Methionine [cytosol] + 0.008253 Magnesium [cytosol] + 0.000223 5,10-Methylenetetrahydrofolate [cytosol] + 0.000658 Manganese [cytosol] + 7e-06 Molybdate [cytosol] + 7e-06 Molybdopterin cytosine dinucleotide [cytosol] + 7e-06 Molybdopterin guanine dinucleotide [cytosol] + 0.000223 Menaquinol 8 [cytosol] + 0.001345 Two linked disacharide tripeptide murein units (uncrosslinked, middle of chain) [periplasm] + 0.000605 Two disacharide linked murein units, tripeptide crosslinked tetrapeptide (A2pm->D-ala) (middle of chain) [periplasm] + 0.005381 Two linked disacharide tetrapeptide murein units (uncrosslinked, middle of chain) [periplasm] + 0.005448 Two disacharide linked murein units, tetrapeptide corsslinked tetrapeptide (A2pm->D-ala) (middle of chain) [periplasm] + 0.000673 Three disacharide linked murein units (tetrapeptide crosslinked tetrapeptide (A2pm->D-ala) & tetrapeptide corsslinked tetrapeptide (A2pm->D-ala)) (middle of chain) [periplasm] + 0.001787 Nicotinamide adenine dinucleotide [cytosol] + 4.5e-05 Nicotinamide adenine dinucleotide - reduced [cytosol] + 0.000112 Nicotinamide adenine dinucleotide phosphate [cytosol] + 0.000335 Nicotinamide adenine dinucleotide phosphate - reduced [cytosol] + 0.012379 Ammonium [cytosol] + 0.000307 Nickel [cytosol] + 0.044164 Phosphatidylethanolamine (dihexadecanoyl, n-C16:0) [periplasm] + 0.03435 Phosphatidylethanolamine (dihexadec-9enoyl, n-C16:1) [periplasm] + 0.017704 Phosphatidylethanolamine (dioctadec-11-enoyl, n-C18:1) [periplasm] + 0.010599 Phosphatidylglycerol (dihexadecanoyl, n-C16:0) [periplasm] + 0.008244 Phosphatidylglycerol (dihexadec-9-enoyl, n-C16:1) [periplasm] + 0.004249 Phosphatidylglycerol (dioctadec-11-enoyl, n-C18:1) [periplasm] + 0.180021 L-Phenylalanine [cytosol] + 0.000223 Protoheme [cytosol] + 0.214798 L-Proline [cytosol] + 0.03327 Putrescine [cytosol] + 0.000223 Pyridoxal 5'-phosphate [cytosol] + 0.000223 Ubiquinol-8 [cytosol] + 0.000223 Riboflavin [cytosol] + 0.209684 L-Serine [cytosol] + 0.000223 Siroheme [cytosol] + 0.004126 Sulfate [cytosol] + 0.006744 Spermidine [cytosol] + 9.8e-05 Succinyl-CoA [cytosol] + 0.000223 5,6,7,8-Tetrahydrofolate [cytosol] + 0.000223 Thiamine diphosphate [cytosol] + 0.246506 L-Threonine [cytosol] + 0.055234 L-Tryptophan [cytosol] + 0.133993 L-Tyrosine [cytosol] + 5.5e-05 Undecaprenyl diphosphate [cytosol] + 0.140101 UTP [cytosol] + 0.411184 L-Valine [cytosol] + 0.000324 Zinc [cytosol] => 75.3772 ADP [cytosol] + 75.3772 H+ [cytosol] + 75.3732 Phosphate [cytosol] + 0.749831 Diphosphate [cytosol]